Alternate Carbon Metabolism in Pediococcus damnosus
Subsystem of KBase model GCF_001611135.1, a genome-scale metabolic model of Pediococcus damnosus. It holds 7 reactions and 9 genes.
The model file names no subsystems; reactions are grouped by the subsystem or pathway that their identifiers have in BiGG, VMH, KEGG or MetaCyc, so a group may be only a fragment of its pathway.

1. Acetyl-CoA:maltose O-acetyltransferase (rxn01133_c0), EC 2.3.1.79
   Acetyl-CoA + Maltose -> CoA + Acetyl-maltose  (cytosol)
   Genes: ADU72_RS01745 and ADU72_RS06020
   KEGG R06251

2. Arbutin 6-phosphate glucohydrolase (rxn08025_c0), EC 3.2.1.86
   H2O + Arbutin-6P <-> D-glucose-6-phosphate + Quinol  (cytosol)
   Genes: ADU72_RS03265 and ADU72_RS03295 and ADU72_RS03565 and ADU72_RS04440 and ADU72_RS05235

3. Maltodextrin glucosidase (maltoheptaose) (rxn08936_c0)
   H2O + Maltoheptaose <-> D-Glucose + Maltohexaose  (cytosol)
   Genes: ADU72_RS06285 and ADU72_RS06360

4. Maltodextrin glucosidase (maltopentaose) (rxn08934_c0)
   H2O + Maltopentaose <-> D-Glucose + Maltotetraose  (cytosol)
   Genes: ADU72_RS06285 and ADU72_RS06360

5. Maltodextrin glucosidase (maltohexaose) (rxn08935_c0)
   H2O + Maltohexaose <-> D-Glucose + Maltopentaose  (cytosol)
   Genes: ADU72_RS06285 and ADU72_RS06360

6. Maltodextrin glucosidase (maltotetraose) (rxn08933_c0)
   H2O + Maltotetraose <-> D-Glucose + Amylotriose  (cytosol)
   Genes: ADU72_RS06285 and ADU72_RS06360

7. allantoate amidohydrolase (rxn08114_c0), EC 3.5.3.9
   CO2 + 2 NH3 + Ureidoglycolate -> 2 H2O + 2 H+ + Allantoate  (cytosol)

Genes: ADU72_RS06285, ADU72_RS06360, ADU72_RS01745, ADU72_RS06020, ADU72_RS03265, ADU72_RS03295, ADU72_RS03565, ADU72_RS04440, ADU72_RS05235